# Riboflavin metabolism - Alteromonas mediterranea U4
KEGG pathway amal00740
Organism: Alteromonas mediterranea U4 (Prokaryotes > Bacteria > other Gammaproteobacteria > Alteromonas)
Derived from the reference map by orthology, which does not show that the pathway is active here.
Class: Metabolism > Metabolism of cofactors and vitamins

## Riboflavin biosynthesis, plants and bacteria, GTP => riboflavin/FMN/FAD (module M00125, complete in this genome)
(1) GTP => 2,5-Diamino-6-(5-phospho-D-ribosylamino)pyrimidin-4(3H)-one. GTP + 4 H2O <=> Formate + 2,5-Diamino-6-(5-phospho-D-ribosylamino)pyrimidin-4(3H)-one + 2 Orthophosphate (R00425, EC 3.5.4.25). Catalysed by GTP cyclohydrolase II: I607_00880; 3,4-dihydroxy 2-butanone 4-phosphate synthase / GTP cyclohydrolase II: I607_12570.
(2) 2,5-Diamino-6-(5-phospho-D-ribosylamino)pyrimidin-4(3H)-one => 5-Amino-6-(5'-phosphoribosylamino)uracil. 2,5-Diamino-6-(5-phospho-D-ribosylamino)pyrimidin-4(3H)-one + H2O <=> 5-Amino-6-(5'-phosphoribosylamino)uracil + Ammonia (R03459, EC 3.5.4.26). Catalysed by diaminohydroxyphosphoribosylaminopyrimidine deaminase / 5-amino-6-(5-phosphoribosylamino)uracil reductase: I607_12580.
(3) 5-Amino-6-(5'-phosphoribosylamino)uracil => 5-Amino-6-(5'-phospho-D-ribitylamino)uracil. 5-Amino-6-(5'-phospho-D-ribitylamino)uracil + NADP+ <=> 5-Amino-6-(5'-phosphoribosylamino)uracil + NADPH + H+ (R03458, EC 1.1.1.193). Catalysed by diaminohydroxyphosphoribosylaminopyrimidine deaminase / 5-amino-6-(5-phosphoribosylamino)uracil reductase: I607_12580.
(4) 5-Amino-6-(5'-phospho-D-ribitylamino)uracil => 5-Amino-6-(1-D-ribitylamino)uracil. 5-Amino-6-(5'-phospho-D-ribitylamino)uracil + H2O <=> 5-Amino-6-(1-D-ribitylamino)uracil + Orthophosphate (R07280, EC 3.1.3.104). Catalysed by FMN hydrolase / 5-amino-6-(5-phospho-D-ribitylamino)uracil phosphatase: I607_00930.
(5) New starting compound: D-Ribulose 5-phosphate => L-3,4-Dihydroxybutan-2-one 4-phosphate. D-Ribulose 5-phosphate <=> L-3,4-Dihydroxybutan-2-one 4-phosphate + Formate (R07281, EC 4.1.99.12). Catalysed by 3,4-dihydroxy 2-butanone 4-phosphate synthase / GTP cyclohydrolase II: I607_12570.
(6) 5-Amino-6-(1-D-ribitylamino)uracil + L-3,4-Dihydroxybutan-2-one 4-phosphate => 6,7-Dimethyl-8-(D-ribityl)lumazine. 5-Amino-6-(1-D-ribitylamino)uracil + L-3,4-Dihydroxybutan-2-one 4-phosphate <=> 6,7-Dimethyl-8-(D-ribityl)lumazine + 2 H2O + Orthophosphate (R04457, EC 2.5.1.78). Catalysed by 6,7-dimethyl-8-ribityllumazine synthase: ribH (I607_12565).
(7) 6,7-Dimethyl-8-(D-ribityl)lumazine => Riboflavin. 2 6,7-Dimethyl-8-(D-ribityl)lumazine <=> Riboflavin + 5-Amino-6-(1-D-ribitylamino)uracil (R00066, EC 2.5.1.9). Catalysed by riboflavin synthase: I607_12575.
(8) Riboflavin => FMN. ATP + Riboflavin <=> ADP + FMN (R00549, EC 2.7.1.26). Catalysed by riboflavin kinase / FMN adenylyltransferase: I607_12795.
(9) FMN => FAD. ATP + FMN <=> Diphosphate + FAD (R00161, EC 2.7.7.2). Catalysed by riboflavin kinase / FMN adenylyltransferase: I607_12795.

## Further reactions
FMN => Riboflavin. FMN + H2O <=> Riboflavin + Orthophosphate (R00548, EC 3.1.3.102, 3.1.3.2). Catalysed by tartrate-resistant acid phosphatase type 5: I607_07810; FMN hydrolase / 5-amino-6-(5-phospho-D-ribitylamino)uracil phosphatase: I607_00930.
Riboflavin => Reduced riboflavin. Reduced riboflavin + NADP+ <=> Riboflavin + NADPH + H+ (R05707, EC 1.5.1.41). Catalysed by NAD(P)H-flavin reductase: fre (I607_16985).
FMN => Reduced FMN. Reduced FMN + NAD+ <=> FMN + NADH + H+ (R05705, EC 1.5.1.41). Catalysed by NAD(P)H-flavin reductase: fre.
Dimethylallyl phosphate + Reduced FMN => Prenylated FMNH2. Dimethylallyl phosphate + Reduced FMN <=> Prenylated FMNH2 + Orthophosphate (R11225, EC 2.5.1.129). Catalysed by flavin prenyltransferase: I607_01000.
Riboflavin => Reduced riboflavin. Reduced riboflavin + NAD+ <=> Riboflavin + NADH + H+ (R09750, EC 1.5.1.41). Catalysed by NAD(P)H-flavin reductase: fre.
Dimethylallyl diphosphate => Dimethylallyl phosphate. Dimethylallyl diphosphate + H2O <=> Dimethylallyl phosphate + Orthophosphate (R12896, EC 3.6.1.-). Catalysed by ADP-ribose diphosphatase: I607_03065.

## Other genes on the map
I607_03320: MutT/nudix family protein

## Modules complete in this genome
Riboflavin biosynthesis, plants and bacteria, GTP => riboflavin/FMN/FAD (M00125)
